# Degradation of flavonoids - Escherichia coli O157:H7 Sakai (EHEC)
KEGG pathway ecs00946
Organism: Escherichia coli O157:H7 Sakai (EHEC) (Prokaryotes > Bacteria > Enterobacteria > Escherichia)
Projected from a reference pathway through KEGG orthologs, so not all of it need apply to this organism.
Class: Metabolism > Biosynthesis of other secondary metabolites

Flavonoids are polyphenolic compounds with the C6-C3-C6 skeleton structure. Natural flavonoids, including their O-glycoside and C-glycoside forms, are synthesized as plant secondary metabolites and thus ubiquitously found in foods of plant origin. Because of the potential health benefits of dietary flavonoids, there has been much interest in characterizing the involvement of gut microbiome and identifying key metabolites and their interactions. For example, equol metabolized from soy products is known to have estrogenic activity.

Reactions
* Daidzin => Daidzein. Daidzin + H2O <=> Daidzein + beta-D-Glucose (R13051, EC 3.2.1.21). Catalysed by beta-glucosidase: bglX (ECs_3019).
* Genistin => Genistein. Genistin + H2O <=> Genistein + beta-D-Glucose (R13052, EC 3.2.1.21). Catalysed by beta-glucosidase: bglX.
* Isoquercitrin => Quercetin. Isoquercitrin + H2O <=> Quercetin + beta-D-Glucose (R13065, EC 3.2.1.21). Catalysed by beta-glucosidase: bglX.
* Naringenin 7-O-beta-D-glucoside => Naringenin. Naringenin 7-O-beta-D-glucoside + H2O <=> Naringenin + beta-D-Glucose (R13081, EC 3.2.1.21). Catalysed by beta-glucosidase: bglX.
